# Biosynthesis of secondary metabolites - Curtobacterium sp. SGAir0471 (part 1 of 2)
KEGG pathway cug01110
Organism: Curtobacterium sp. SGAir0471 (Prokaryotes > Bacteria > Actinomycetota > Curtobacterium)
Projected from a reference pathway through KEGG orthologs, so not all of it need apply to this organism.
Class: Pathway map

## Valine/isoleucine biosynthesis, pyruvate => valine / 2-oxobutanoate => isoleucine (module M00019, complete in this genome)
(1) Pyruvate <=> (S)-2-Acetolactate. (S)-2-Acetolactate + CO2 <=> 2 Pyruvate (R00226, EC 2.2.1.6). Catalysed by acetolactate synthase I/II/III large subunit: C1N91_10175; acetolactate synthase I/III small subunit: C1N91_10170.
(2) (S)-2-Acetolactate <=> 3-Hydroxy-3-methyl-2-oxobutanoic acid (R05071, EC 1.1.1.86). Catalysed by ketol-acid reductoisomerase: C1N91_10165.
(3) 3-Hydroxy-3-methyl-2-oxobutanoic acid <=> (R)-2,3-Dihydroxy-3-methylbutanoate. (R)-2,3-Dihydroxy-3-methylbutanoate + NADP+ <=> 3-Hydroxy-3-methyl-2-oxobutanoic acid + NADPH + H+ (R04440, EC 1.1.1.86). Catalysed by ketol-acid reductoisomerase: C1N91_10165.
Alternative to steps 2-3: (S)-2-Acetolactate => (R)-2,3-Dihydroxy-3-methylbutanoate. (R)-2,3-Dihydroxy-3-methylbutanoate + NADP+ <=> (S)-2-Acetolactate + NADPH + H+ (R04439, EC 1.1.1.86). Catalysed by ketol-acid reductoisomerase: C1N91_10165.
(4) (R)-2,3-Dihydroxy-3-methylbutanoate <=> 3-Methyl-2-oxobutanoic acid. (R)-2,3-Dihydroxy-3-methylbutanoate <=> 3-Methyl-2-oxobutanoic acid + H2O (R04441, EC 4.2.1.9). Catalysed by dihydroxy-acid dehydratase: ilvD (C1N91_10180).
(5) 3-Methyl-2-oxobutanoic acid <=> L-Valine. L-Valine + 2-Oxoglutarate <=> 3-Methyl-2-oxobutanoic acid + L-Glutamate (R01214, EC 2.6.1.42). Catalysed by branched-chain amino acid aminotransferase: C1N91_10135.
(6) New starting compound: 2-Oxobutanoate <=> (S)-2-Aceto-2-hydroxybutanoate. Pyruvate + 2-Oxobutanoate <=> (S)-2-Aceto-2-hydroxybutanoate + CO2 (R08648, EC 2.2.1.6). Catalysed by acetolactate synthase I/II/III large subunit: C1N91_10175; acetolactate synthase I/III small subunit: C1N91_10170.
(7) (S)-2-Aceto-2-hydroxybutanoate <=> (R)-3-Hydroxy-3-methyl-2-oxopentanoate (R05069, EC 1.1.1.86). Catalysed by ketol-acid reductoisomerase: C1N91_10165.
(8) (R)-3-Hydroxy-3-methyl-2-oxopentanoate <=> (R)-2,3-Dihydroxy-3-methylpentanoate. (R)-2,3-Dihydroxy-3-methylpentanoate + NADP+ <=> (R)-3-Hydroxy-3-methyl-2-oxopentanoate + NADPH + H+ (R05068, EC 1.1.1.86). Catalysed by ketol-acid reductoisomerase: C1N91_10165.
(9) (R)-2,3-Dihydroxy-3-methylpentanoate <=> (S)-3-Methyl-2-oxopentanoic acid. (R)-2,3-Dihydroxy-3-methylpentanoate <=> (S)-3-Methyl-2-oxopentanoic acid + H2O (R05070, EC 4.2.1.9). Catalysed by dihydroxy-acid dehydratase: ilvD.
(10) (S)-3-Methyl-2-oxopentanoic acid <=> L-Isoleucine. L-Isoleucine + 2-Oxoglutarate <=> (S)-3-Methyl-2-oxopentanoic acid + L-Glutamate (R02199, EC 2.6.1.42). Catalysed by branched-chain amino acid aminotransferase: C1N91_10135.

## Histidine biosynthesis, PRPP => histidine (module M00026, complete in this genome)
(1) 5-Phospho-alpha-D-ribose 1-diphosphate <=> 1-(5-Phospho-D-ribosyl)-ATP. 1-(5-Phospho-D-ribosyl)-ATP + Diphosphate <=> ATP + 5-Phospho-alpha-D-ribose 1-diphosphate (R01071, EC 2.4.2.17). Catalysed by ATP phosphoribosyltransferase: C1N91_08820.
(2) 1-(5-Phospho-D-ribosyl)-ATP <=> Phosphoribosyl-AMP. 1-(5-Phospho-D-ribosyl)-ATP + H2O <=> Phosphoribosyl-AMP + Diphosphate (R04035, EC 3.6.1.31). Catalysed by phosphoribosyl-ATP pyrophosphohydrolase: C1N91_08825.
(3) Phosphoribosyl-AMP <=> 5-(5-Phospho-D-ribosylaminoformimino)-1-(5-phosphoribosyl)-imidazole-4-carboxamide. Phosphoribosyl-AMP + H2O <=> 5-(5-Phospho-D-ribosylaminoformimino)-1-(5-phosphoribosyl)-imidazole-4-carboxamide (R04037, EC 3.5.4.19). Catalysed by phosphoribosyl-AMP cyclohydrolase: C1N91_08810.
(4) 5-(5-Phospho-D-ribosylaminoformimino)-1-(5-phosphoribosyl)-imidazole-4-carboxamide <=> N-(5'-Phospho-D-1'-ribulosylformimino)-5-amino-1-(5''-phospho-D-ribosyl)-4-imidazolecarboxamide (R04640, EC 5.3.1.16). Catalysed by phosphoribosyl isomerase A: C1N91_05365.
(5) N-(5'-Phospho-D-1'-ribulosylformimino)-5-amino-1-(5''-phospho-D-ribosyl)-4-imidazolecarboxamide <=> D-erythro-1-(Imidazol-4-yl)glycerol 3-phosphate. N-(5'-Phospho-D-1'-ribulosylformimino)-5-amino-1-(5''-phospho-D-ribosyl)-4-imidazolecarboxamide + L-Glutamine <=> D-erythro-1-(Imidazol-4-yl)glycerol 3-phosphate + 1-(5'-Phosphoribosyl)-5-amino-4-imidazolecarboxamide + L-Glutamate (R04558, EC 4.3.2.10). Catalysed by imidazole glycerol-phosphate synthase subunit HisF: C1N91_08815; imidazole glycerol-phosphate synthase subunit HisH: C1N91_05360.
(6) D-erythro-1-(Imidazol-4-yl)glycerol 3-phosphate <=> 3-(Imidazol-4-yl)-2-oxopropyl phosphate. D-erythro-1-(Imidazol-4-yl)glycerol 3-phosphate <=> 3-(Imidazol-4-yl)-2-oxopropyl phosphate + H2O (R03457, EC 4.2.1.19). Catalysed by imidazoleglycerol-phosphate dehydratase: C1N91_05355.
(7) 3-(Imidazol-4-yl)-2-oxopropyl phosphate <=> L-Histidinol phosphate. L-Histidinol phosphate + 2-Oxoglutarate <=> 3-(Imidazol-4-yl)-2-oxopropyl phosphate + L-Glutamate (R03243, EC 2.6.1.9). Catalysed by histidinol-phosphate aminotransferase: C1N91_01540, C1N91_05350.
(8) L-Histidinol phosphate <=> L-Histidinol. L-Histidinol phosphate + H2O <=> L-Histidinol + Orthophosphate (R03013, EC 3.1.3.15). Catalysed by histidinol-phosphatase: C1N91_09645.
(9) L-Histidinol <=> L-Histidinal. L-Histidinol + NAD+ <=> L-Histidinal + NADH + H+ (R03012, EC 1.1.1.23). Catalysed by histidinol dehydrogenase: hisD (C1N91_06320).
(10) L-Histidinal <=> L-Histidine. L-Histidinal + H2O + NAD+ <=> L-Histidine + NADH + H+ (R01163, EC 1.1.1.23). Catalysed by histidinol dehydrogenase: hisD.

## C5 isoprenoid biosynthesis, non-mevalonate pathway (module M00096, complete in this genome)
(1) D-Glyceraldehyde 3-phosphate + Pyruvate <=> 1-Deoxy-D-xylulose 5-phosphate. Pyruvate + D-Glyceraldehyde 3-phosphate <=> 1-Deoxy-D-xylulose 5-phosphate + CO2 (R05636, EC 2.2.1.7). Catalysed by 1-deoxy-D-xylulose-5-phosphate synthase: dxs (C1N91_07145).
(2) 1-Deoxy-D-xylulose 5-phosphate <=> 2-C-Methyl-D-erythritol 4-phosphate. 2-C-Methyl-D-erythritol 4-phosphate + NADP+ <=> 1-Deoxy-D-xylulose 5-phosphate + NADPH + H+ (R05688, EC 1.1.1.267). Catalysed by 1-deoxy-D-xylulose-5-phosphate reductoisomerase: C1N91_09070.
(3) 2-C-Methyl-D-erythritol 4-phosphate <=> 4-(Cytidine 5'-diphospho)-2-C-methyl-D-erythritol. 2-C-Methyl-D-erythritol 4-phosphate + CTP <=> 4-(Cytidine 5'-diphospho)-2-C-methyl-D-erythritol + Diphosphate (R05633, EC 2.7.7.60). Catalysed by 2-C-methyl-D-erythritol 4-phosphate cytidylyltransferase / 2-C-methyl-D-erythritol 2,4-cyclodiphosphate synthase: C1N91_14490.
(4) 4-(Cytidine 5'-diphospho)-2-C-methyl-D-erythritol <=> 2-Phospho-4-(cytidine 5'-diphospho)-2-C-methyl-D-erythritol. 4-(Cytidine 5'-diphospho)-2-C-methyl-D-erythritol + ATP <=> 2-Phospho-4-(cytidine 5'-diphospho)-2-C-methyl-D-erythritol + ADP (R05634, EC 2.7.1.148). Catalysed by 4-diphosphocytidyl-2-C-methyl-D-erythritol kinase: C1N91_12985.
(5) 2-Phospho-4-(cytidine 5'-diphospho)-2-C-methyl-D-erythritol <=> 2-C-Methyl-D-erythritol 2,4-cyclodiphosphate. 2-Phospho-4-(cytidine 5'-diphospho)-2-C-methyl-D-erythritol <=> 2-C-Methyl-D-erythritol 2,4-cyclodiphosphate + CMP (R05637, EC 4.6.1.12). Catalysed by 2-C-methyl-D-erythritol 4-phosphate cytidylyltransferase / 2-C-methyl-D-erythritol 2,4-cyclodiphosphate synthase: C1N91_14490.
(6) 2-C-Methyl-D-erythritol 2,4-cyclodiphosphate <=> 1-Hydroxy-2-methyl-2-butenyl 4-diphosphate. 2-C-Methyl-D-erythritol 2,4-cyclodiphosphate + 2 Reduced ferredoxin <=> 1-Hydroxy-2-methyl-2-butenyl 4-diphosphate + H2O + 2 Oxidized ferredoxin (R08689, EC 1.17.7.1). Catalysed by (E)-4-hydroxy-3-methylbut-2-enyl-diphosphate synthase: C1N91_09050. Alternatively: 1-Hydroxy-2-methyl-2-butenyl 4-diphosphate + H2O + Oxidized flavodoxin <=> 2-C-Methyl-D-erythritol 2,4-cyclodiphosphate + Reduced flavodoxin (R10859, EC 1.17.7.3). Catalysed by (E)-4-hydroxy-3-methylbut-2-enyl-diphosphate synthase: C1N91_09050.
(7) 1-Hydroxy-2-methyl-2-butenyl 4-diphosphate <=> Isopentenyl diphosphate. 1-Hydroxy-2-methyl-2-butenyl 4-diphosphate + 2 Reduced ferredoxin + 2 H+ <=> Isopentenyl diphosphate + 2 Oxidized ferredoxin + H2O (R05884, EC 1.17.7.4). Catalysed by 4-hydroxy-3-methylbut-2-en-1-yl diphosphate reductase: C1N91_03770.
(8) Isopentenyl diphosphate <=> Dimethylallyl diphosphate (R01123, EC 5.3.3.2). Catalysed by isopentenyl-diphosphate Delta-isomerase: C1N91_01835.

## Riboflavin biosynthesis, plants and bacteria, GTP => riboflavin/FMN/FAD (module M00125, complete in this genome)
(1) GTP <=> 2,5-Diamino-6-(5-phospho-D-ribosylamino)pyrimidin-4(3H)-one. GTP + 4 H2O <=> Formate + 2,5-Diamino-6-(5-phospho-D-ribosylamino)pyrimidin-4(3H)-one + 2 Orthophosphate (R00425, EC 3.5.4.25). Catalysed by GTP cyclohydrolase II: ribA (C1N91_10800).
(2) 2,5-Diamino-6-(5-phospho-D-ribosylamino)pyrimidin-4(3H)-one <=> 5-Amino-6-(5'-phosphoribosylamino)uracil. 2,5-Diamino-6-(5-phospho-D-ribosylamino)pyrimidin-4(3H)-one + H2O <=> 5-Amino-6-(5'-phosphoribosylamino)uracil + Ammonia (R03459, EC 3.5.4.26). Catalysed by diaminohydroxyphosphoribosylaminopyrimidine deaminase / 5-amino-6-(5-phosphoribosylamino)uracil reductase: ribD (C1N91_10795).
(3) 5-Amino-6-(5'-phosphoribosylamino)uracil <=> 5-Amino-6-(5'-phospho-D-ribitylamino)uracil. 5-Amino-6-(5'-phospho-D-ribitylamino)uracil + NADP+ <=> 5-Amino-6-(5'-phosphoribosylamino)uracil + NADPH + H+ (R03458, EC 1.1.1.193). Catalysed by diaminohydroxyphosphoribosylaminopyrimidine deaminase / 5-amino-6-(5-phosphoribosylamino)uracil reductase: ribD.
(4) 5-Amino-6-(5'-phospho-D-ribitylamino)uracil <=> 5-Amino-6-(1-D-ribitylamino)uracil. Reaction R07280. No gene is listed for this step.
(5) New starting compound: D-Ribulose 5-phosphate <=> L-3,4-Dihydroxybutan-2-one 4-phosphate. D-Ribulose 5-phosphate <=> L-3,4-Dihydroxybutan-2-one 4-phosphate + Formate (R07281, EC 4.1.99.12). Catalysed by 3,4-dihydroxy 2-butanone 4-phosphate synthase: ribB (C1N91_11475).
(6) 5-Amino-6-(1-D-ribitylamino)uracil + L-3,4-Dihydroxybutan-2-one 4-phosphate <=> 6,7-Dimethyl-8-(D-ribityl)lumazine. 5-Amino-6-(1-D-ribitylamino)uracil + L-3,4-Dihydroxybutan-2-one 4-phosphate <=> 6,7-Dimethyl-8-(D-ribityl)lumazine + 2 H2O + Orthophosphate (R04457, EC 2.5.1.78). Catalysed by 6,7-dimethyl-8-ribityllumazine synthase: C1N91_11470.
(7) 6,7-Dimethyl-8-(D-ribityl)lumazine <=> Riboflavin. 2 6,7-Dimethyl-8-(D-ribityl)lumazine <=> Riboflavin + 5-Amino-6-(1-D-ribitylamino)uracil (R00066, EC 2.5.1.9). Catalysed by riboflavin synthase: C1N91_11480.
(8) Riboflavin <=> FMN. ATP + Riboflavin <=> ADP + FMN (R00549, EC 2.7.1.26). Catalysed by riboflavin kinase / FMN adenylyltransferase: C1N91_08995.
(9) FMN <=> FAD. ATP + FMN <=> Diphosphate + FAD (R00161, EC 2.7.7.2). Catalysed by riboflavin kinase / FMN adenylyltransferase: C1N91_08995.

## Shikimate pathway, phosphoenolpyruvate + erythrose-4P => chorismate (module M00022, complete in this genome)
(1) Phosphoenolpyruvate + D-Erythrose 4-phosphate <=> 2-Dehydro-3-deoxy-D-arabino-heptonate 7-phosphate. Phosphoenolpyruvate + D-Erythrose 4-phosphate + H2O <=> 2-Dehydro-3-deoxy-D-arabino-heptonate 7-phosphate + Orthophosphate (R01826, EC 2.5.1.54). Catalysed by 3-deoxy-7-phosphoheptulonate synthase: C1N91_06185.
(2) 2-Dehydro-3-deoxy-D-arabino-heptonate 7-phosphate <=> 3-Dehydroquinate. 2-Dehydro-3-deoxy-D-arabino-heptonate 7-phosphate <=> 3-Dehydroquinate + Orthophosphate (R03083, EC 4.2.3.4). Catalysed by 3-dehydroquinate synthase: C1N91_08935.
(3) 3-Dehydroquinate <=> 3-Dehydroshikimate. 3-Dehydroquinate <=> 3-Dehydroshikimate + H2O (R03084, EC 4.2.1.10). Catalysed by 3-dehydroquinate dehydratase II: aroQ (C1N91_11560).
(4) 3-Dehydroshikimate <=> Shikimate. Shikimate + NADP+ <=> 3-Dehydroshikimate + NADPH + H+ (R02413, EC 1.1.1.25). Catalysed by shikimate dehydrogenase: C1N91_15925.
(5) Shikimate <=> Shikimate 3-phosphate. ATP + Shikimate <=> ADP + Shikimate 3-phosphate (R02412, EC 2.7.1.71). Catalysed by shikimate kinase: C1N91_08940.
(6) Shikimate 3-phosphate <=> 5-O-(1-Carboxyvinyl)-3-phosphoshikimate. Phosphoenolpyruvate + Shikimate 3-phosphate <=> Orthophosphate + 5-O-(1-Carboxyvinyl)-3-phosphoshikimate (R03460, EC 2.5.1.19). Catalysed by 3-phosphoshikimate 1-carboxyvinyltransferase: aroA (C1N91_09630).
(7) 5-O-(1-Carboxyvinyl)-3-phosphoshikimate <=> Chorismate. 5-O-(1-Carboxyvinyl)-3-phosphoshikimate <=> Chorismate + Orthophosphate (R01714, EC 4.2.3.5). Catalysed by chorismate synthase: C1N91_08945.

## Threonine biosynthesis, aspartate => homoserine => threonine (module M00018, complete in this genome)
(1) L-Aspartate <=> 4-Phospho-L-aspartate. ATP + L-Aspartate <=> ADP + 4-Phospho-L-aspartate (R00480, EC 2.7.2.4). Catalysed by aspartate kinase: C1N91_10955.
(2) 4-Phospho-L-aspartate <=> L-Aspartate 4-semialdehyde. L-Aspartate 4-semialdehyde + Orthophosphate + NADP+ <=> 4-Phospho-L-aspartate + NADPH + H+ (R02291, EC 1.2.1.11). Catalysed by aspartate-semialdehyde dehydrogenase: C1N91_10950.
(3) L-Aspartate 4-semialdehyde <=> L-Homoserine. L-Homoserine + NAD+ <=> L-Aspartate 4-semialdehyde + NADH + H+ (R01773, EC 1.1.1.3). Catalysed by homoserine dehydrogenase: C1N91_09230. Alternatively: L-Homoserine + NADP+ <=> L-Aspartate 4-semialdehyde + NADPH + H+ (R01775, EC 1.1.1.3). Catalysed by homoserine dehydrogenase: C1N91_09230.
(4) L-Homoserine <=> O-Phospho-L-homoserine. ATP + L-Homoserine <=> ADP + O-Phospho-L-homoserine (R01771, EC 2.7.1.39). Catalysed by homoserine kinase: C1N91_09220.
(5) O-Phospho-L-homoserine <=> L-Threonine. O-Phospho-L-homoserine + H2O <=> L-Threonine + Orthophosphate (R01466, EC 4.2.3.1). Catalysed by threonine synthase: C1N91_09225.

## Ornithine-ammonia cycle (module M00978, complete in this genome)
(1) Ammonia <=> L-Glutamine. ATP + L-Glutamate + Ammonia <=> ADP + Orthophosphate + L-Glutamine (R00253, EC 6.3.1.2). Catalysed by glutamine synthetase: glnA (C1N91_07005), glnA (C1N91_07030).
(2) L-Glutamine <=> Carbamoyl phosphate. 2 ATP + L-Glutamine + HCO3- + H2O <=> 2 ADP + Orthophosphate + L-Glutamate + Carbamoyl phosphate (R00575, EC 6.3.5.5). Catalysed by carbamoyl-phosphate synthase large subunit: carB (C1N91_08885); carbamoyl-phosphate synthase small subunit: C1N91_08890.
(3) Carbamoyl phosphate <=> L-Citrulline. Carbamoyl phosphate + L-Ornithine <=> Orthophosphate + L-Citrulline (R01398, EC 2.1.3.3). Catalysed by ornithine carbamoyltransferase: C1N91_09380, argF (C1N91_14085).
(4) L-Citrulline <=> N-(L-Arginino)succinate. ATP + L-Citrulline + L-Aspartate <=> AMP + Diphosphate + N-(L-Arginino)succinate (R01954, EC 6.3.4.5). Catalysed by argininosuccinate synthase: C1N91_14080, C1N91_14315.
(5) N-(L-Arginino)succinate <=> L-Arginine. N-(L-Arginino)succinate <=> Fumarate + L-Arginine (R01086, EC 4.3.2.1). Catalysed by argininosuccinate lyase: argH (C1N91_14075).
(6) L-Arginine <=> CO2 + Ammonia. L-Arginine + 2 H2O <=> L-Ornithine + CO2 + 2 Ammonia (R13308, EC 3.5.3.27). Catalysed by arginine dihydrolase: C1N91_00625.

## Leucine biosynthesis, 2-oxoisovalerate => 2-oxoisocaproate (module M00432, complete in this genome)
(1) 3-Methyl-2-oxobutanoic acid + Acetyl-CoA <=> alpha-Isopropylmalate. alpha-Isopropylmalate + CoA <=> Acetyl-CoA + 3-Methyl-2-oxobutanoic acid + H2O (R01213, EC 2.3.3.13). Catalysed by 2-isopropylmalate synthase: leuA (C1N91_06565).
(2) alpha-Isopropylmalate <=> (2R,3S)-3-Isopropylmalate. alpha-Isopropylmalate <=> 2-Isopropylmaleate + H2O (R03968, EC 4.2.1.33). Catalysed by 3-isopropylmalate/(R)-2-methylmalate dehydratase large subunit: leuC (C1N91_09980); 3-isopropylmalate/(R)-2-methylmalate dehydratase small subunit: leuD (C1N91_09975). Then: (2R,3S)-3-Isopropylmalate <=> 2-Isopropylmaleate + H2O (R04001, EC 4.2.1.33). Catalysed by 3-isopropylmalate/(R)-2-methylmalate dehydratase large subunit: leuC; 3-isopropylmalate/(R)-2-methylmalate dehydratase small subunit: leuD.
(3) (2R,3S)-3-Isopropylmalate => 4-Methyl-2-oxopentanoate. (2R,3S)-3-Isopropylmalate + NAD+ <=> (2S)-2-Isopropyl-3-oxosuccinate + NADH + H+ (R04426, EC 1.1.1.85). Catalysed by 3-isopropylmalate dehydrogenase: C1N91_10140. Then: 4-Methyl-2-oxopentanoate + CO2 <=> (2S)-2-Isopropyl-3-oxosuccinate (R01652). Non-enzymatic.

## dTDP-L-Rha biosynthesis, Glc-1P => dTDP-L-Rha (module M00793, complete in this genome)
(1) D-Glucose 1-phosphate <=> dTDP-glucose. dTTP + D-Glucose 1-phosphate <=> Diphosphate + dTDP-glucose (R02328, EC 2.7.7.24). Catalysed by glucose-1-phosphate thymidylyltransferase: rfbA (C1N91_10475).
(2) dTDP-glucose <=> dTDP-4-oxo-6-deoxy-D-glucose. dTDP-glucose <=> dTDP-4-oxo-6-deoxy-D-glucose + H2O (R06513, EC 4.2.1.46). Catalysed by dTDP-glucose 4,6-dehydratase: rfbB (C1N91_10500), rfbB (C1N91_10515).
(3) dTDP-4-oxo-6-deoxy-D-glucose <=> dTDP-4-dehydro-beta-L-rhamnose (R06514, EC 5.1.3.13). Catalysed by dTDP-4-dehydrorhamnose 3,5-epimerase: C1N91_10480.
(4) dTDP-4-dehydro-beta-L-rhamnose <=> dTDP-L-rhamnose. dTDP-L-rhamnose + NADP+ <=> dTDP-4-dehydro-beta-L-rhamnose + NADPH + H+ (R02777, EC 1.1.1.133). Catalysed by dTDP-4-dehydrorhamnose reductase: rfbD (C1N91_10520).

## C10-C20 isoprenoid biosynthesis, bacteria (module M00364, complete in this genome)
(1) Dimethylallyl diphosphate + Isopentenyl diphosphate <=> Geranyl diphosphate. Dimethylallyl diphosphate + Isopentenyl diphosphate <=> Diphosphate + Geranyl diphosphate (R01658, EC 2.5.1.1). Catalysed by geranylgeranyl diphosphate synthase, type I: C1N91_06205; geranylgeranyl diphosphate synthase, type II: C1N91_01840.
(2) Geranyl diphosphate + Isopentenyl diphosphate <=> trans,trans-Farnesyl diphosphate. Geranyl diphosphate + Isopentenyl diphosphate <=> Diphosphate + trans,trans-Farnesyl diphosphate (R02003, EC 2.5.1.10). Catalysed by geranylgeranyl diphosphate synthase, type I: C1N91_06205; geranylgeranyl diphosphate synthase, type II: C1N91_01840.
(3) trans,trans-Farnesyl diphosphate + Isopentenyl diphosphate <=> Geranylgeranyl diphosphate. trans,trans-Farnesyl diphosphate + Isopentenyl diphosphate <=> Diphosphate + Geranylgeranyl diphosphate (R02061, EC 2.5.1.29). Catalysed by geranylgeranyl diphosphate synthase, type I: C1N91_06205; geranylgeranyl diphosphate synthase, type II: C1N91_01840.

## Cysteine biosynthesis, serine => cysteine (module M00021, complete in this genome)
(1) L-Serine <=> O-Acetyl-L-serine. L-Serine + Acetyl-CoA <=> O-Acetyl-L-serine + CoA (R00586, EC 2.3.1.30). Catalysed by serine O-acetyltransferase: C1N91_02060, C1N91_11780.
(2) O-Acetyl-L-serine + Hydrogen sulfide <=> L-Cysteine. O-Acetyl-L-serine + Hydrogen sulfide <=> L-Cysteine + Acetate (R00897, EC 2.5.1.47). Catalysed by cysteine synthase: cysK (C1N91_11785).

## Heme biosynthesis, plants and bacteria, glutamate => heme (module M00121, partly present)
(1) L-Glutamate <=> L-Glutamyl-tRNA(Glu). tRNA(Glu) + L-Glutamate + ATP <=> L-Glutamyl-tRNA(Glu) + Diphosphate + AMP (R05578, EC 6.1.1.17). Catalysed by glutamyl-tRNA synthetase: C1N91_10110.
(2) L-Glutamyl-tRNA(Glu) <=> (S)-4-Amino-5-oxopentanoate. L-Glutamyl-tRNA(Glu) + NADPH + H+ <=> (S)-4-Amino-5-oxopentanoate + tRNA(Glu) + NADP+ (R04109, EC 1.2.1.70). Catalysed by glutamyl-tRNA reductase: C1N91_00405.
(3) (S)-4-Amino-5-oxopentanoate <=> 5-Aminolevulinate. 5-Aminolevulinate <=> (S)-4-Amino-5-oxopentanoate (R02272, EC 5.4.3.8). Catalysed by glutamate-1-semialdehyde 2,1-aminomutase: hemL (C1N91_00460).
(4) 5-Aminolevulinate <=> Porphobilinogen. 2 5-Aminolevulinate <=> Porphobilinogen + 2 H2O (R00036, EC 4.2.1.24). Catalysed by porphobilinogen synthase: C1N91_00455.
(5) Porphobilinogen <=> Hydroxymethylbilane. 4 Porphobilinogen + H2O <=> Hydroxymethylbilane + 4 Ammonia (R00084, EC 2.5.1.61). Catalysed by hydroxymethylbilane synthase: C1N91_00445.
(6) Hydroxymethylbilane <=> Uroporphyrinogen III. Hydroxymethylbilane <=> Uroporphyrinogen III + H2O (R03165, EC 4.2.1.75). Catalysed by uroporphyrinogen-III synthase: C1N91_00450.
(7) Uroporphyrinogen III <=> Coproporphyrinogen III. Uroporphyrinogen III <=> Coproporphyrinogen III + 4 CO2 (R03197, EC 4.1.1.37). Catalysed by uroporphyrinogen decarboxylase: C1N91_00410.
(8) Coproporphyrinogen III <=> Protoporphyrinogen IX. Reaction R03220 or R06895. No gene is listed for this step.
(9) Protoporphyrinogen IX <=> Protoporphyrin. Protoporphyrinogen IX + 3 Oxygen <=> Protoporphyrin + 3 Hydrogen peroxide (R03222, EC 1.3.3.4). Catalysed by protoporphyrinogen/coproporphyrinogen III oxidase: C1N91_00415.
(10) Protoporphyrin <=> Heme. Protoporphyrin + Fe2+ <=> Heme + 2 H+ (R00310, EC 4.98.1.1). Catalysed by protoporphyrin/coproporphyrin ferrochelatase: C1N91_00440.

## Lysine biosynthesis, DAP aminotransferase pathway, aspartate => lysine (module M00527, partly present)
(1) L-Aspartate <=> 4-Phospho-L-aspartate. Reaction R00480 (C1N91_10955), as in step 1 of module M00018.
(2) 4-Phospho-L-aspartate <=> L-Aspartate 4-semialdehyde. Reaction R02291 (C1N91_10950), as in step 2 of module M00018.
(3) L-Aspartate 4-semialdehyde <=> (2S,4S)-4-Hydroxy-2,3,4,5-tetrahydrodipicolinate. L-Aspartate 4-semialdehyde + Pyruvate <=> (2S,4S)-4-Hydroxy-2,3,4,5-tetrahydrodipicolinate + H2O (R10147, EC 4.3.3.7). Catalysed by 4-hydroxy-tetrahydrodipicolinate synthase: dapA (C1N91_03075), dapA (C1N91_05255).
(4) (2S,4S)-4-Hydroxy-2,3,4,5-tetrahydrodipicolinate <=> 2,3,4,5-Tetrahydrodipicolinate. 2,3,4,5-Tetrahydrodipicolinate + NAD+ + H2O <=> (2S,4S)-4-Hydroxy-2,3,4,5-tetrahydrodipicolinate + NADH + H+ (R04198, EC 1.17.1.8). Catalysed by 4-hydroxy-tetrahydrodipicolinate reductase: C1N91_05230. Alternatively: 2,3,4,5-Tetrahydrodipicolinate + NADP+ + H2O <=> (2S,4S)-4-Hydroxy-2,3,4,5-tetrahydrodipicolinate + NADPH + H+ (R04199, EC 1.17.1.8). Catalysed by 4-hydroxy-tetrahydrodipicolinate reductase: C1N91_05230.
(5) 2,3,4,5-Tetrahydrodipicolinate <=> LL-2,6-Diaminoheptanedioate. Reaction R07613. No gene is listed for this step.
(6) LL-2,6-Diaminoheptanedioate <=> meso-2,6-Diaminoheptanedioate (R02735, EC 5.1.1.7). Catalysed by diaminopimelate epimerase: C1N91_05325.
(7) meso-2,6-Diaminoheptanedioate <=> L-Lysine. meso-2,6-Diaminoheptanedioate <=> L-Lysine + CO2 (R00451, EC 4.1.1.20). Catalysed by diaminopimelate decarboxylase: lysA (C1N91_09235).

## Menaquinone biosynthesis, chorismate (+ polyprenyl-PP) => menaquinol (module M00116, partly present)
(1) Chorismate <=> Isochorismate (R01717, EC 5.4.4.2). Catalysed by menaquinone-specific isochorismate synthase: C1N91_11260.
(2) Isochorismate <=> 2-Succinyl-5-enolpyruvyl-6-hydroxy-3-cyclohexene-1-carboxylate. Isochorismate + 2-Oxoglutarate <=> 2-Succinyl-5-enolpyruvyl-6-hydroxy-3-cyclohexene-1-carboxylate + CO2 (R08165, EC 2.2.1.9). Catalysed by 2-succinyl-5-enolpyruvyl-6-hydroxy-3-cyclohexene-1-carboxylate synthase: menD (C1N91_11270).
(3) 2-Succinyl-5-enolpyruvyl-6-hydroxy-3-cyclohexene-1-carboxylate <=> (1R,6R)-6-Hydroxy-2-succinylcyclohexa-2,4-diene-1-carboxylate. Reaction R08166. No gene is listed for this step.
(4) (1R,6R)-6-Hydroxy-2-succinylcyclohexa-2,4-diene-1-carboxylate <=> 2-Succinylbenzoate. 2-Succinylbenzoate + H2O <=> (1R,6R)-6-Hydroxy-2-succinylcyclohexa-2,4-diene-1-carboxylate (R04031, EC 4.2.1.113). Catalysed by o-succinylbenzoate synthase: C1N91_11305.
(5) 2-Succinylbenzoate <=> 2-Succinylbenzoyl-CoA. ATP + 2-Succinylbenzoate + CoA <=> AMP + Diphosphate + 2-Succinylbenzoyl-CoA (R04030, EC 6.2.1.26). Catalysed by o-succinylbenzoate---CoA ligase: C1N91_11290.
(6) 2-Succinylbenzoyl-CoA <=> 1,4-Dihydroxy-2-naphthoyl-CoA. 2-Succinylbenzoyl-CoA <=> 1,4-Dihydroxy-2-naphthoyl-CoA + H2O (R07263, EC 4.1.3.36). Catalysed by naphthoate synthase: C1N91_11295.
(7) 1,4-Dihydroxy-2-naphthoyl-CoA <=> 1,4-Dihydroxy-2-naphthoate. Reaction R07262. No gene is listed for this step.
(8) 1,4-Dihydroxy-2-naphthoate + all-trans-Polyprenyl diphosphate <=> Demethylmenaquinol. all-trans-Polyprenyl diphosphate + 1,4-Dihydroxy-2-naphthoate <=> Demethylmenaquinol + Diphosphate + CO2 (R10757, EC 2.5.1.74). Catalysed by 1,4-dihydroxy-2-naphthoate polyprenyltransferase: C1N91_11285.
(9) Demethylmenaquinol <=> Menaquinol. Demethylmenaquinol + S-Adenosyl-L-methionine <=> Menaquinol + S-Adenosyl-L-homocysteine (R09736, EC 2.1.1.163). Catalysed by demethylmenaquinone methyltransferase / 2-methoxy-6-polyprenyl-1,4-benzoquinol methylase: C1N91_11255.

## C5 isoprenoid biosynthesis, mevalonate pathway (module M00095, partly present)
(1) Acetyl-CoA <=> Acetoacetyl-CoA. 2 Acetyl-CoA <=> CoA + Acetoacetyl-CoA (R00238, EC 2.3.1.16). Catalysed by acetyl-CoA acyltransferase: C1N91_07165.
(2) Acetoacetyl-CoA + Acetyl-CoA <=> (S)-3-Hydroxy-3-methylglutaryl-CoA. (S)-3-Hydroxy-3-methylglutaryl-CoA + CoA <=> Acetyl-CoA + H2O + Acetoacetyl-CoA (R01978, EC 2.3.3.10). Catalysed by hydroxymethylglutaryl-CoA synthase: C1N91_13295.
(3) (S)-3-Hydroxy-3-methylglutaryl-CoA <=> (R)-Mevalonate. (R)-Mevalonate + CoA + 2 NADP+ <=> (S)-3-Hydroxy-3-methylglutaryl-CoA + 2 NADPH + 2 H+ (R02082, EC 1.1.1.34). Catalysed by hydroxymethylglutaryl-CoA reductase (NADPH): C1N91_13300.
(4) (R)-Mevalonate <=> (R)-5-Phosphomevalonate. ATP + (R)-Mevalonate <=> ADP + (R)-5-Phosphomevalonate (R02245, EC 2.7.1.36). Catalysed by mevalonate kinase: mvk (C1N91_13315).
(5) (R)-5-Phosphomevalonate <=> (R)-5-Diphosphomevalonate. ATP + (R)-5-Phosphomevalonate <=> ADP + (R)-5-Diphosphomevalonate (R03245, EC 2.7.4.2). Catalysed by phosphomevalonate kinase: C1N91_13305.
(6) (R)-5-Diphosphomevalonate <=> Isopentenyl diphosphate. ATP + (R)-5-Diphosphomevalonate <=> ADP + Orthophosphate + Isopentenyl diphosphate + CO2 (R01121, EC 4.1.1.33). Catalysed by diphosphomevalonate decarboxylase: mvaD (C1N91_13310).
(7) Isopentenyl diphosphate <=> Dimethylallyl diphosphate. Reaction R01123 (C1N91_01835), as in step 8 of module M00096.

## Tryptophan biosynthesis, chorismate => tryptophan (module M00023, partly present)
(1) Chorismate <=> Anthranilate. Chorismate + Ammonia <=> Anthranilate + Pyruvate + H2O (R00985, EC 4.1.3.27). Catalysed by anthranilate synthase component I: C1N91_08805. Alternatively: Chorismate + L-Glutamine <=> Anthranilate + Pyruvate + L-Glutamate (R00986, EC 4.1.3.27). Catalysed by anthranilate synthase component I: C1N91_08805.
(2) Anthranilate <=> N-(5-Phospho-D-ribosyl)anthranilate. N-(5-Phospho-D-ribosyl)anthranilate + Diphosphate <=> Anthranilate + 5-Phospho-alpha-D-ribose 1-diphosphate (R01073, EC 2.4.2.18). Catalysed by anthranilate phosphoribosyltransferase: trpD (C1N91_08275).
(3) N-(5-Phospho-D-ribosyl)anthranilate <=> 1-(2-Carboxyphenylamino)-1-deoxy-D-ribulose 5-phosphate (R03509, EC 5.3.1.24). Catalysed by phosphoribosylanthranilate isomerase: C1N91_02255; phosphoribosyl isomerase A: C1N91_05365.
(4) 1-(2-Carboxyphenylamino)-1-deoxy-D-ribulose 5-phosphate <=> Indoleglycerol phosphate. 1-(2-Carboxyphenylamino)-1-deoxy-D-ribulose 5-phosphate <=> Indoleglycerol phosphate + CO2 + H2O (R03508, EC 4.1.1.48). Catalysed by indole-3-glycerol phosphate synthase: C1N91_08790.
(5) Indoleglycerol phosphate <=> L-Tryptophan. L-Serine + Indoleglycerol phosphate <=> L-Tryptophan + D-Glyceraldehyde 3-phosphate + H2O (R02722, EC 4.2.1.20). Catalysed by tryptophan synthase alpha chain: C1N91_08780; tryptophan synthase beta chain: trpB (C1N91_08785).

## Trehalose biosynthesis, D-glucose-1P => trehalose (module M00565, partly present)
(1) D-Glucose 1-phosphate <=> ADP-glucose. ATP + D-Glucose 1-phosphate <=> Diphosphate + ADP-glucose (R00948, EC 2.7.7.27). Catalysed by glucose-1-phosphate adenylyltransferase: C1N91_08535.
(2) ADP-glucose <=> Amylose. Reaction R02421. No gene is listed for this step.
(3) Amylose <=> Starch (R02110, EC 2.4.1.18). Catalysed by 1,4-alpha-glucan branching enzyme: C1N91_09725.
(4) Starch <=> Maltodextrin. Starch + n H2O <=> (n+1) Maltodextrin (R11261, EC 3.2.1.68). Catalysed by isoamylase: glgX (C1N91_00935), glgX (C1N91_04500).
(5) Maltodextrin <=> 1-alpha-D-[(1->4)-alpha-D-Glucosyl](n-1)-alpha-D-glucopyranoside (R01824, EC 5.4.99.15). Catalysed by (1->4)-alpha-D-glucan 1-alpha-D-glucosylmutase: treY (C1N91_04495).
(6) 1-alpha-D-[(1->4)-alpha-D-Glucosyl](n-1)-alpha-D-glucopyranoside <=> alpha,alpha-Trehalose. 1-alpha-D-[(1->4)-alpha-D-Glucosyl](n-1)-alpha-D-glucopyranoside + H2O <=> alpha,alpha-Trehalose + Maltodextrin (R11256, EC 3.2.1.141). Catalysed by maltooligosyltrehalose trehalohydrolase: treZ (C1N91_04490).

## Phenylalanine biosynthesis, chorismate => phenylpyruvate => phenylalanine (module M00024, partly present)
(1) Chorismate <=> Prephenate (R01715, EC 5.4.99.5). Catalysed by chorismate mutase: C1N91_02570; chorismate mutase: aroQ (C1N91_00640).
(2) Prephenate <=> Phenylpyruvate. Prephenate <=> Phenylpyruvate + H2O + CO2 (R01373, EC 4.2.1.51). Catalysed by prephenate dehydratase: C1N91_12915.
(3) Phenylpyruvate <=> L-Phenylalanine. L-Phenylalanine + 2-Oxoglutarate <=> Phenylpyruvate + L-Glutamate (R00694, EC 2.6.1.1, 2.6.1.9). Catalysed by aspartate aminotransferase: C1N91_06455, C1N91_07890, C1N91_11180; histidinol-phosphate aminotransferase: C1N91_01540, C1N91_05350.

## Zeaxanthin biosynthesis, lycopene => beta-carotene => zeaxanthin (module M01045, partly present)
(1) Lycopene <=> gamma-Carotene (R05341, EC 5.5.1.19). Catalysed by lycopene beta-cyclase: C1N91_16250.
(2) gamma-Carotene <=> beta-Carotene (R03824, EC 5.5.1.19). Catalysed by lycopene beta-cyclase: C1N91_16250.
(3) beta-Carotene <=> beta-Cryptoxanthin. Reaction R07558. No gene is listed for this step.
(4) beta-Cryptoxanthin <=> Zeaxanthin. Reaction R07559. No gene is listed for this step.

## Further reactions
OPC8-CoA <=> trans-2-Enoyl-OPC8-CoA. OPC8-CoA + FAD <=> trans-2-Enoyl-OPC8-CoA + FADH2 (R07888, EC 1.3.3.6). Catalysed by acyl-CoA oxidase: C1N91_07695.
3-Oxo-OPC8-CoA <=> OPC6-CoA. OPC6-CoA + Acetyl-CoA <=> CoA + 3-Oxo-OPC8-CoA (R07891, EC 2.3.1.16). Catalysed by acetyl-CoA acyltransferase: C1N91_07165.
OPC6-CoA <=> trans-2-Enoyl-OPC6-CoA. OPC6-CoA + FAD <=> trans-2-Enoyl-OPC6-CoA + FADH2 (R07892, EC 1.3.3.6). Catalysed by acyl-CoA oxidase: C1N91_07695.
3-Oxo-OPC6-CoA <=> OPC4-CoA. OPC4-CoA + Acetyl-CoA <=> CoA + 3-Oxo-OPC6-CoA (R07895, EC 2.3.1.16). Catalysed by acetyl-CoA acyltransferase: C1N91_07165.
OPC4-CoA <=> trans-2-Enoyl-OPC4-CoA. OPC4-CoA + FAD <=> trans-2-Enoyl-OPC4-CoA + FADH2 (R07896, EC 1.3.3.6). Catalysed by acyl-CoA oxidase: C1N91_07695.
3-Oxo-OPC4-CoA <=> (+)-7-Isojasmonic acid CoA. (+)-7-Isojasmonic acid CoA + Acetyl-CoA <=> CoA + 3-Oxo-OPC4-CoA (R07899, EC 2.3.1.16). Catalysed by acetyl-CoA acyltransferase: C1N91_07165.
(1R,10aS)-1,4,10,10a-Tetrahydrophenazine-1-carboxylate <=> (10aS)-10,10a-Dihydrophenazine-1-carboxylate. (1R,10aS)-1,4,10,10a-Tetrahydrophenazine-1-carboxylate + Oxygen <=> (10aS)-10,10a-Dihydrophenazine-1-carboxylate + Hydrogen peroxide (R11491, EC 1.10.3.16). Catalysed by dihydrophenazinedicarboxylate synthase: pdxH (C1N91_14975).
2-Phosphoglycolate <=> Glycolate. 2-Phosphoglycolate + H2O <=> Glycolate + Orthophosphate (R01334, EC 3.1.3.18). Catalysed by phosphoglycolate phosphatase: C1N91_00305.
Hydrogen peroxide <=> Oxygen. 2 Hydrogen peroxide <=> Oxygen + 2 H2O (R00009, EC 1.11.1.6). Catalysed by catalase: C1N91_02630.
Glyoxylate + L-Glutamate <=> 2-Oxoglutarate + Glycine. Glycine + 2-Oxoglutarate <=> Glyoxylate + L-Glutamate (R00372, EC 2.6.1.-). Catalysed by 2-aminoadipate transaminase: C1N91_16420.
Glycine <=> L-Serine. 5,10-Methylenetetrahydrofolate + Glycine + H2O <=> Tetrahydrofolate + L-Serine (R00945, EC 2.1.2.1). Catalysed by glycine hydroxymethyltransferase: C1N91_14725.
Glycine <=> Ammonia. Glycine + Tetrahydrofolate + NAD+ <=> 5,10-Methylenetetrahydrofolate + Ammonia + CO2 + NADH + H+ (R01221, EC 1.4.1.27). Catalysed by glycine cleavage system P protein (glycine dehydrogenase): gcvP (C1N91_03980); dihydrolipoyl dehydrogenase: lpdA (C1N91_07055); glycine cleavage system T protein (aminomethyltransferase): gcvT (C1N91_03970); glycine cleavage system H protein: gcvH (C1N91_03975).
2-Methoxy-6-all-trans-polyprenyl-1,4-benzoquinol <=> 5-Methoxy-2-methyl-3-(all-trans-polyprenyl)benzene-1,4-diol. S-Adenosyl-L-methionine + 2-Methoxy-6-all-trans-polyprenyl-1,4-benzoquinol <=> S-Adenosyl-L-homocysteine + 5-Methoxy-2-methyl-3-(all-trans-polyprenyl)benzene-1,4-diol (R09737, EC 2.1.1.201). Catalysed by demethylmenaquinone methyltransferase / 2-methoxy-6-polyprenyl-1,4-benzoquinol methylase: C1N91_11255.
D-Fructose 6-phosphate <=> D-Mannose 6-phosphate. D-Mannose 6-phosphate <=> D-Fructose 6-phosphate (R00772, EC 5.3.1.8). Catalysed by mannose-6-phosphate isomerase: manA (C1N91_10380).
D-Mannose 6-phosphate <=> D-Mannose 1-phosphate (R01818, EC 5.4.2.8). Catalysed by phosphomannomutase: C1N91_10625.
D-Mannose 1-phosphate <=> GDP-mannose. GTP + D-Mannose 1-phosphate <=> Diphosphate + GDP-mannose (R00885, EC 2.7.7.13). Catalysed by mannose-1-phosphate guanylyltransferase: C1N91_10700.
Anthraniloyl-CoA <=> 2-Methylquinolin-4-ol. Anthraniloyl-CoA + 2 Malonyl-CoA <=> 2-Methylquinolin-4-ol + 3 CO2 + 3 CoA (R12049, EC 2.3.1.-). Catalysed by acyl carrier protein: C1N91_06700.
Indoleglycerol phosphate <=> Indole. Indoleglycerol phosphate <=> Indole + D-Glyceraldehyde 3-phosphate (R02340, EC 4.2.1.20). Catalysed by tryptophan synthase alpha chain: C1N91_08780; tryptophan synthase beta chain: trpB.
L-Methionine <=> S-Adenosyl-L-methionine. Orthophosphate + Diphosphate + S-Adenosyl-L-methionine <=> ATP + L-Methionine + H2O (R00177, EC 2.5.1.6). Catalysed by S-adenosylmethionine synthetase: C1N91_08865.
Acetyl-CoA + Oxaloacetate <=> Citrate. Citrate + CoA <=> Acetyl-CoA + H2O + Oxaloacetate (R00351, EC 2.3.3.1). Catalysed by citrate synthase: C1N91_04075.
Citrate <=> cis-Aconitate. Citrate <=> cis-Aconitate + H2O (R01325, EC 4.2.1.3). Catalysed by aconitate hydratase A / 2-methylisocitrate dehydratase: acnA (C1N91_07140).
cis-Aconitate <=> Isocitrate. Isocitrate <=> cis-Aconitate + H2O (R01900, EC 4.2.1.3). Catalysed by aconitate hydratase A / 2-methylisocitrate dehydratase: acnA.
delta-Carotene <=> alpha-Carotene (R06962, EC 5.5.1.19). Catalysed by lycopene beta-cyclase: C1N91_16250.
L-Arogenate <=> L-Phenylalanine. L-Arogenate <=> L-Phenylalanine + H2O + CO2 (R00691, EC 4.2.1.51). Catalysed by prephenate dehydratase: C1N91_12915.
L-Lysine <=> Cadaverine. L-Lysine <=> Cadaverine + CO2 (R00462, EC 4.1.1.18). Catalysed by lysine decarboxylase: C1N91_10020.
Cadaverine => N-Hydroxycadaverine. Cadaverine + FADH2 + Oxygen <=> N-Hydroxycadaverine + FAD + H2O (R13598, EC 1.14.13.-). Catalysed by putrescine/cadaverine/1,3-diaminopropane N-hydroxylase: C1N91_10015.
trans,trans-Farnesyl diphosphate <=> di-trans,poly-cis-Undecaprenyl diphosphate. trans,trans-Farnesyl diphosphate + 8 Isopentenyl diphosphate <=> di-trans,poly-cis-Undecaprenyl diphosphate + 8 Diphosphate (R06447, EC 2.5.1.31). Catalysed by undecaprenyl diphosphate synthase: C1N91_06575.
Acyl-carrier protein + Malonyl-CoA <=> Malonyl-[acyl-carrier protein]. Malonyl-CoA + Acyl-carrier protein <=> CoA + Malonyl-[acyl-carrier protein] (R01626, EC 2.3.1.39). Catalysed by [acyl-carrier-protein] S-malonyltransferase: C1N91_06710.
Acetyl-CoA <=> Malonyl-CoA. ATP + Acetyl-CoA + HCO3- <=> ADP + Orthophosphate + Malonyl-CoA (R00742, EC 6.4.1.2). Catalysed by acetyl-CoA/propionyl-CoA/long-chain acyl-CoA carboxylase, biotin carboxylase, biotin carboxyl carrier protein: C1N91_10615.
Acetate <=> Acetyl-CoA. ATP + Acetate + CoA <=> AMP + Diphosphate + Acetyl-CoA (R00235, EC 6.2.1.1). Catalysed by acetyl-CoA synthetase: C1N91_06775, acs (C1N91_10880).
Propanoyl-CoA + Acetyl-CoA <=> 2-Methylacetoacetyl-CoA. Propanoyl-CoA + Acetyl-CoA <=> CoA + 2-Methylacetoacetyl-CoA (R00927, EC 2.3.1.16). Catalysed by acetyl-CoA acyltransferase: C1N91_07165.
cis-beta-D-Glucosyl-2-hydroxycinnamate <=> cis-2-Hydroxycinnamate. cis-beta-D-Glucosyl-2-hydroxycinnamate + H2O <=> cis-2-Hydroxycinnamate + D-Glucose (R04998, EC 3.2.1.21). Catalysed by beta-glucosidase: C1N91_13925; beta-glucosidase: C1N91_02020.
Malonyl-CoA <=> Dodecanoyl-[acyl-carrier protein]. Malonyl-CoA + Acetyl-CoA <=> Dodecanoyl-[acyl-carrier protein] (R11671). Catalysed by 3-oxoacyl-[acyl-carrier protein] reductase: C1N91_02645, C1N91_05710; [acyl-carrier-protein] S-malonyltransferase: C1N91_06710.
L-Aspartate <=> Oxaloacetate. L-Aspartate + 2-Oxoglutarate <=> Oxaloacetate + L-Glutamate (R00355, EC 2.6.1.1). Catalysed by aspartate aminotransferase: C1N91_06455, C1N91_07890, C1N91_11180.
Phosphoenolpyruvate + Glycerone <=> Pyruvate + Glycerone phosphate (R01012, EC 2.7.1.121). Catalysed by phosphoenolpyruvate---glycerone phosphotransferase subunit DhaK: C1N91_08290, dhaK (C1N91_13215).
